GCA_001729785.1 (dienerlab/2026_strain_course): CDP-6-deoxy-D-gulose biosynthesis
Organism: an organism or community that the file does not name
5 reactions and 3 genes.

1. alpha-D-Glucose 1-phosphate 1,6-phosphomutase (rxn00704_c0), EC 5.4.2.2
   Glucose-1-phosphate <=> D-glucose-6-phosphate  (cytosol)
   Genes: CP017183_1_1218 or CP017183_1_2792

2. D-Ribose 1,5-phosphomutase (rxn00778_c0), EC 5.4.2.2
   Ribose 1-phosphate <=> ribose-5-phosphate  (cytosol)
   Genes: CP017183_1_1218 or CP017183_1_2792 or CP017183_1_615

3. alpha-D-Hexose 1-phosphate 1,6-phosphomutase (rxn02379_c0), EC 5.4.2.2
   alpha-D-Hexose 1-phosphate <=> alpha-D-Hexose 6-phosphate  (cytosol)
   Genes: CP017183_1_1218 or CP017183_1_2792

4. alpha-D-glucose 1,6-phosphomutase (rxn12204_c0), EC 5.4.2.2
   Glucose-1-phosphate <=> beta-D-Glucose 6-phosphate  (cytosol)
   Genes: CP017183_1_1218 or CP017183_1_2792

5. D-Ribose 1,5-phosphomutase (rxn15115_c0), EC 5.4.2.2
   Ribose 1-phosphate <=> alpha-D-Ribose 5-phosphate  (cytosol)
   Genes: CP017183_1_1218 or CP017183_1_2792 or CP017183_1_615